Glycerol-3-phosphate dehydrogenase [NAD(+)], cytoplasmic (gene GPD1, UniProt P21695, HMDBP00837, locus 12q12-q13); also called GPD-C, GPDH-C (part 54 of 162)

Organism: Homo sapiens

Pathways
Cardiolipin Biosynthesis CL(i-13:0/a-13:0/i-20:0/i-21:0) (SMP55530); Cardiolipin Biosynthesis CL(i-13:0/a-13:0/i-20:0/i-22:0) (SMP55531); Cardiolipin Biosynthesis CL(i-13:0/a-13:0/i-20:0/i-24:0) (SMP55532); Cardiolipin Biosynthesis CL(i-13:0/a-13:0/i-21:0/a-13:0) (SMP55533); Cardiolipin Biosynthesis CL(i-13:0/a-13:0/i-21:0/a-15:0) (SMP55534); Cardiolipin Biosynthesis CL(i-13:0/a-13:0/i-21:0/a-17:0) (SMP55535); Cardiolipin Biosynthesis CL(i-13:0/a-13:0/i-21:0/a-21:0) (SMP55536); Cardiolipin Biosynthesis CL(i-13:0/a-13:0/i-21:0/a-25:0) (SMP55537); Cardiolipin Biosynthesis CL(i-13:0/a-13:0/i-21:0/i-12:0) (SMP55538); Cardiolipin Biosynthesis CL(i-13:0/a-13:0/i-21:0/i-13:0) (SMP55539); Cardiolipin Biosynthesis CL(i-13:0/a-13:0/i-21:0/i-14:0) (SMP55540); Cardiolipin Biosynthesis CL(i-13:0/a-13:0/i-21:0/i-15:0) (SMP55541); Cardiolipin Biosynthesis CL(i-13:0/a-13:0/i-21:0/i-16:0) (SMP55542); Cardiolipin Biosynthesis CL(i-13:0/a-13:0/i-21:0/i-17:0) (SMP55543); Cardiolipin Biosynthesis CL(i-13:0/a-13:0/i-21:0/i-18:0) (SMP55544); Cardiolipin Biosynthesis CL(i-13:0/a-13:0/i-21:0/i-19:0) (SMP55545); Cardiolipin Biosynthesis CL(i-13:0/a-13:0/i-21:0/i-20:0) (SMP55546); Cardiolipin Biosynthesis CL(i-13:0/a-13:0/i-21:0/i-21:0) (SMP55547); Cardiolipin Biosynthesis CL(i-13:0/a-13:0/i-21:0/i-22:0) (SMP55548); Cardiolipin Biosynthesis CL(i-13:0/a-13:0/i-21:0/i-24:0) (SMP55549); Cardiolipin Biosynthesis CL(i-13:0/a-13:0/i-22:0/18:2(9Z,11Z)) (SMP55550); Cardiolipin Biosynthesis CL(i-13:0/a-13:0/i-22:0/a-13:0) (SMP55551); Cardiolipin Biosynthesis CL(i-13:0/a-13:0/i-22:0/a-15:0) (SMP55552); Cardiolipin Biosynthesis CL(i-13:0/a-13:0/i-22:0/a-17:0) (SMP55553); Cardiolipin Biosynthesis CL(i-13:0/a-13:0/i-22:0/a-21:0) (SMP55554); Cardiolipin Biosynthesis CL(i-13:0/a-13:0/i-22:0/a-25:0) (SMP55555); Cardiolipin Biosynthesis CL(i-13:0/a-13:0/i-22:0/i-12:0) (SMP55556); Cardiolipin Biosynthesis CL(i-13:0/a-13:0/i-22:0/i-13:0) (SMP55557); Cardiolipin Biosynthesis CL(i-13:0/a-13:0/i-22:0/i-14:0) (SMP55558); Cardiolipin Biosynthesis CL(i-13:0/a-13:0/i-22:0/i-15:0) (SMP55559); Cardiolipin Biosynthesis CL(i-13:0/a-13:0/i-22:0/i-16:0) (SMP55560); Cardiolipin Biosynthesis CL(i-13:0/a-13:0/i-22:0/i-17:0) (SMP55561); Cardiolipin Biosynthesis CL(i-13:0/a-13:0/i-22:0/i-18:0) (SMP55562); Cardiolipin Biosynthesis CL(i-13:0/a-13:0/i-22:0/i-19:0) (SMP55563); Cardiolipin Biosynthesis CL(i-13:0/a-13:0/i-22:0/i-20:0) (SMP55564); Cardiolipin Biosynthesis CL(i-13:0/a-13:0/i-22:0/i-21:0) (SMP55565); Cardiolipin Biosynthesis CL(i-13:0/a-13:0/i-22:0/i-22:0) (SMP55566); Cardiolipin Biosynthesis CL(i-13:0/a-13:0/i-22:0/i-24:0) (SMP55567); Cardiolipin Biosynthesis CL(i-13:0/a-13:0/i-24:0/18:2(9Z,11Z)) (SMP55568); Cardiolipin Biosynthesis CL(i-13:0/a-13:0/i-24:0/a-13:0) (SMP55569); Cardiolipin Biosynthesis CL(i-13:0/a-13:0/i-24:0/a-15:0) (SMP55570); Cardiolipin Biosynthesis CL(i-13:0/a-13:0/i-24:0/a-17:0) (SMP55571); Cardiolipin Biosynthesis CL(i-13:0/a-13:0/i-24:0/a-21:0) (SMP55572); Cardiolipin Biosynthesis CL(i-13:0/a-13:0/i-24:0/a-25:0) (SMP55573); Cardiolipin Biosynthesis CL(i-13:0/a-13:0/i-24:0/i-12:0) (SMP55574); Cardiolipin Biosynthesis CL(i-13:0/a-13:0/i-24:0/i-13:0) (SMP55575); Cardiolipin Biosynthesis CL(i-13:0/a-13:0/i-24:0/i-14:0) (SMP55576); Cardiolipin Biosynthesis CL(i-13:0/a-13:0/i-24:0/i-15:0) (SMP55577); Cardiolipin Biosynthesis CL(i-13:0/a-13:0/i-24:0/i-16:0) (SMP55578); Cardiolipin Biosynthesis CL(i-13:0/a-13:0/i-24:0/i-17:0) (SMP55579); Cardiolipin Biosynthesis CL(i-13:0/a-13:0/i-24:0/i-18:0) (SMP55580); Cardiolipin Biosynthesis CL(i-13:0/a-13:0/i-24:0/i-19:0) (SMP55581); Cardiolipin Biosynthesis CL(i-13:0/a-13:0/i-24:0/i-20:0) (SMP55582); Cardiolipin Biosynthesis CL(i-13:0/a-13:0/i-24:0/i-21:0) (SMP55583); Cardiolipin Biosynthesis CL(i-13:0/a-13:0/i-24:0/i-22:0) (SMP55584); Cardiolipin Biosynthesis CL(i-13:0/a-13:0/i-24:0/i-24:0) (SMP55585); Cardiolipin Biosynthesis CL(i-13:0/a-15:0/18:2(9Z,11Z)/18:2(9Z,11Z)) (SMP55586); Cardiolipin Biosynthesis CL(i-13:0/a-15:0/18:2(9Z,11Z)/a-13:0) (SMP55587); Cardiolipin Biosynthesis CL(i-13:0/a-15:0/18:2(9Z,11Z)/a-15:0) (SMP55588); Cardiolipin Biosynthesis CL(i-13:0/a-15:0/18:2(9Z,11Z)/a-17:0) (SMP55589); Cardiolipin Biosynthesis CL(i-13:0/a-15:0/18:2(9Z,11Z)/a-21:0) (SMP55590); Cardiolipin Biosynthesis CL(i-13:0/a-15:0/18:2(9Z,11Z)/a-25:0) (SMP55591); Cardiolipin Biosynthesis CL(i-13:0/a-15:0/18:2(9Z,11Z)/i-12:0) (SMP55592); Cardiolipin Biosynthesis CL(i-13:0/a-15:0/18:2(9Z,11Z)/i-13:0) (SMP55593); Cardiolipin Biosynthesis CL(i-13:0/a-15:0/18:2(9Z,11Z)/i-14:0) (SMP55594); Cardiolipin Biosynthesis CL(i-13:0/a-15:0/18:2(9Z,11Z)/i-15:0) (SMP55595); Cardiolipin Biosynthesis CL(i-13:0/a-15:0/18:2(9Z,11Z)/i-16:0) (SMP55596); Cardiolipin Biosynthesis CL(i-13:0/a-15:0/18:2(9Z,11Z)/i-17:0) (SMP55597); Cardiolipin Biosynthesis CL(i-13:0/a-15:0/18:2(9Z,11Z)/i-18:0) (SMP55598); Cardiolipin Biosynthesis CL(i-13:0/a-15:0/18:2(9Z,11Z)/i-19:0) (SMP55599); Cardiolipin Biosynthesis CL(i-13:0/a-15:0/18:2(9Z,11Z)/i-20:0) (SMP55600); Cardiolipin Biosynthesis CL(i-13:0/a-15:0/18:2(9Z,11Z)/i-21:0) (SMP55601); Cardiolipin Biosynthesis CL(i-13:0/a-15:0/18:2(9Z,11Z)/i-22:0) (SMP55602); Cardiolipin Biosynthesis CL(i-13:0/a-15:0/18:2(9Z,11Z)/i-24:0) (SMP55603); Cardiolipin Biosynthesis CL(i-13:0/a-15:0/a-13:0/18:2(9Z,11Z)) (SMP55604); Cardiolipin Biosynthesis CL(i-13:0/a-15:0/a-13:0/a-13:0) (SMP55605); Cardiolipin Biosynthesis CL(i-13:0/a-15:0/a-13:0/a-15:0) (SMP55606); Cardiolipin Biosynthesis CL(i-13:0/a-15:0/a-13:0/a-17:0) (SMP55607); Cardiolipin Biosynthesis CL(i-13:0/a-15:0/a-13:0/a-21:0) (SMP55608); Cardiolipin Biosynthesis CL(i-13:0/a-15:0/a-13:0/a-25:0) (SMP55609); Cardiolipin Biosynthesis CL(i-13:0/a-15:0/a-13:0/i-12:0) (SMP55610); Cardiolipin Biosynthesis CL(i-13:0/a-15:0/a-13:0/i-13:0) (SMP55611); Cardiolipin Biosynthesis CL(i-13:0/a-15:0/a-13:0/i-14:0) (SMP55612); Cardiolipin Biosynthesis CL(i-13:0/a-15:0/a-13:0/i-15:0) (SMP55613); Cardiolipin Biosynthesis CL(i-13:0/a-15:0/a-13:0/i-16:0) (SMP55614); Cardiolipin Biosynthesis CL(i-13:0/a-15:0/a-13:0/i-17:0) (SMP55615); Cardiolipin Biosynthesis CL(i-13:0/a-15:0/a-13:0/i-18:0) (SMP55616); Cardiolipin Biosynthesis CL(i-13:0/a-15:0/a-13:0/i-19:0) (SMP55617); Cardiolipin Biosynthesis CL(i-13:0/a-15:0/a-13:0/i-20:0) (SMP55618); Cardiolipin Biosynthesis CL(i-13:0/a-15:0/a-13:0/i-21:0) (SMP55619); Cardiolipin Biosynthesis CL(i-13:0/a-15:0/a-13:0/i-22:0) (SMP55620); Cardiolipin Biosynthesis CL(i-13:0/a-15:0/a-13:0/i-24:0) (SMP55621); Cardiolipin Biosynthesis CL(i-13:0/a-15:0/a-15:0/18:2(9Z,11Z)) (SMP55622); Cardiolipin Biosynthesis CL(i-13:0/a-15:0/a-15:0/a-13:0) (SMP55623); Cardiolipin Biosynthesis CL(i-13:0/a-15:0/a-15:0/a-15:0) (SMP55624); Cardiolipin Biosynthesis CL(i-13:0/a-15:0/a-15:0/a-17:0) (SMP55625); Cardiolipin Biosynthesis CL(i-13:0/a-15:0/a-15:0/a-21:0) (SMP55626); Cardiolipin Biosynthesis CL(i-13:0/a-15:0/a-15:0/a-25:0) (SMP55627); Cardiolipin Biosynthesis CL(i-13:0/a-15:0/a-15:0/i-12:0) (SMP55628); Cardiolipin Biosynthesis CL(i-13:0/a-15:0/a-15:0/i-13:0) (SMP55629); Cardiolipin Biosynthesis CL(i-13:0/a-15:0/a-15:0/i-14:0) (SMP55630); Cardiolipin Biosynthesis CL(i-13:0/a-15:0/a-15:0/i-15:0) (SMP55631); Cardiolipin Biosynthesis CL(i-13:0/a-15:0/a-15:0/i-16:0) (SMP55632); Cardiolipin Biosynthesis CL(i-13:0/a-15:0/a-15:0/i-17:0) (SMP55633); Cardiolipin Biosynthesis CL(i-13:0/a-15:0/a-15:0/i-18:0) (SMP55634); Cardiolipin Biosynthesis CL(i-13:0/a-15:0/a-15:0/i-19:0) (SMP55635); Cardiolipin Biosynthesis CL(i-13:0/a-15:0/a-15:0/i-20:0) (SMP55636); Cardiolipin Biosynthesis CL(i-13:0/a-15:0/a-15:0/i-21:0) (SMP55637); Cardiolipin Biosynthesis CL(i-13:0/a-15:0/a-15:0/i-22:0) (SMP55638); Cardiolipin Biosynthesis CL(i-13:0/a-15:0/a-15:0/i-24:0) (SMP55639); Cardiolipin Biosynthesis CL(i-13:0/a-15:0/a-17:0/18:2(9Z,11Z)) (SMP55640); Cardiolipin Biosynthesis CL(i-13:0/a-15:0/a-17:0/a-13:0) (SMP55641); Cardiolipin Biosynthesis CL(i-13:0/a-15:0/a-17:0/a-15:0) (SMP55642); Cardiolipin Biosynthesis CL(i-13:0/a-15:0/a-17:0/a-17:0) (SMP55643); Cardiolipin Biosynthesis CL(i-13:0/a-15:0/a-17:0/a-21:0) (SMP55644); Cardiolipin Biosynthesis CL(i-13:0/a-15:0/a-17:0/a-25:0) (SMP55645); Cardiolipin Biosynthesis CL(i-13:0/a-15:0/a-17:0/i-12:0) (SMP55646); Cardiolipin Biosynthesis CL(i-13:0/a-15:0/a-17:0/i-13:0) (SMP55647); Cardiolipin Biosynthesis CL(i-13:0/a-15:0/a-17:0/i-14:0) (SMP55648); Cardiolipin Biosynthesis CL(i-13:0/a-15:0/a-17:0/i-15:0) (SMP55649); Cardiolipin Biosynthesis CL(i-13:0/a-15:0/a-17:0/i-16:0) (SMP55650); Cardiolipin Biosynthesis CL(i-13:0/a-15:0/a-17:0/i-17:0) (SMP55651); Cardiolipin Biosynthesis CL(i-13:0/a-15:0/a-17:0/i-18:0) (SMP55652); Cardiolipin Biosynthesis CL(i-13:0/a-15:0/a-17:0/i-19:0) (SMP55653); Cardiolipin Biosynthesis CL(i-13:0/a-15:0/a-17:0/i-20:0) (SMP55654); Cardiolipin Biosynthesis CL(i-13:0/a-15:0/a-17:0/i-21:0) (SMP55655); Cardiolipin Biosynthesis CL(i-13:0/a-15:0/a-17:0/i-22:0) (SMP55656); Cardiolipin Biosynthesis CL(i-13:0/a-15:0/a-17:0/i-24:0) (SMP55657); Cardiolipin Biosynthesis CL(i-13:0/a-15:0/a-21:0/18:2(9Z,11Z)) (SMP55658); Cardiolipin Biosynthesis CL(i-13:0/a-15:0/a-21:0/a-13:0) (SMP55659); Cardiolipin Biosynthesis CL(i-13:0/a-15:0/a-21:0/a-15:0) (SMP55660); Cardiolipin Biosynthesis CL(i-13:0/a-15:0/a-21:0/a-17:0) (SMP55661); Cardiolipin Biosynthesis CL(i-13:0/a-15:0/a-21:0/a-21:0) (SMP55662); Cardiolipin Biosynthesis CL(i-13:0/a-15:0/a-21:0/a-25:0) (SMP55663); Cardiolipin Biosynthesis CL(i-13:0/a-15:0/a-21:0/i-12:0) (SMP55664); Cardiolipin Biosynthesis CL(i-13:0/a-15:0/a-21:0/i-13:0) (SMP55665); Cardiolipin Biosynthesis CL(i-13:0/a-15:0/a-21:0/i-14:0) (SMP55666); Cardiolipin Biosynthesis CL(i-13:0/a-15:0/a-21:0/i-15:0) (SMP55667); Cardiolipin Biosynthesis CL(i-13:0/a-15:0/a-21:0/i-16:0) (SMP55668); Cardiolipin Biosynthesis CL(i-13:0/a-15:0/a-21:0/i-17:0) (SMP55669); Cardiolipin Biosynthesis CL(i-13:0/a-15:0/a-21:0/i-18:0) (SMP55670); Cardiolipin Biosynthesis CL(i-13:0/a-15:0/a-21:0/i-19:0) (SMP55671); Cardiolipin Biosynthesis CL(i-13:0/a-15:0/a-21:0/i-20:0) (SMP55672); Cardiolipin Biosynthesis CL(i-13:0/a-15:0/a-21:0/i-21:0) (SMP55673); Cardiolipin Biosynthesis CL(i-13:0/a-15:0/a-21:0/i-22:0) (SMP55674); Cardiolipin Biosynthesis CL(i-13:0/a-15:0/a-21:0/i-24:0) (SMP55675); Cardiolipin Biosynthesis CL(i-13:0/a-15:0/a-25:0/18:2(9Z,11Z)) (SMP55676); Cardiolipin Biosynthesis CL(i-13:0/a-15:0/a-25:0/a-13:0) (SMP55677); Cardiolipin Biosynthesis CL(i-13:0/a-15:0/a-25:0/a-15:0) (SMP55678); Cardiolipin Biosynthesis CL(i-13:0/a-15:0/a-25:0/a-17:0) (SMP55679); Cardiolipin Biosynthesis CL(i-13:0/a-15:0/a-25:0/a-21:0) (SMP55680); Cardiolipin Biosynthesis CL(i-13:0/a-15:0/a-25:0/a-25:0) (SMP55681); Cardiolipin Biosynthesis CL(i-13:0/a-15:0/a-25:0/i-12:0) (SMP55682); Cardiolipin Biosynthesis CL(i-13:0/a-15:0/a-25:0/i-13:0) (SMP55683); Cardiolipin Biosynthesis CL(i-13:0/a-15:0/a-25:0/i-14:0) (SMP55684); Cardiolipin Biosynthesis CL(i-13:0/a-15:0/a-25:0/i-15:0) (SMP55685); Cardiolipin Biosynthesis CL(i-13:0/a-15:0/a-25:0/i-16:0) (SMP55686); Cardiolipin Biosynthesis CL(i-13:0/a-15:0/a-25:0/i-17:0) (SMP55687); Cardiolipin Biosynthesis CL(i-13:0/a-15:0/a-25:0/i-18:0) (SMP55688); Cardiolipin Biosynthesis CL(i-13:0/a-15:0/a-25:0/i-19:0) (SMP55689); Cardiolipin Biosynthesis CL(i-13:0/a-15:0/a-25:0/i-20:0) (SMP55690); Cardiolipin Biosynthesis CL(i-13:0/a-15:0/a-25:0/i-21:0) (SMP55691); Cardiolipin Biosynthesis CL(i-13:0/a-15:0/a-25:0/i-22:0) (SMP55692); Cardiolipin Biosynthesis CL(i-13:0/a-15:0/a-25:0/i-24:0) (SMP55693); Cardiolipin Biosynthesis CL(i-13:0/a-15:0/i-12:0/18:2(9Z,11Z)) (SMP55694); Cardiolipin Biosynthesis CL(i-13:0/a-15:0/i-12:0/a-13:0) (SMP55695); Cardiolipin Biosynthesis CL(i-13:0/a-15:0/i-12:0/a-15:0) (SMP55696); Cardiolipin Biosynthesis CL(i-13:0/a-15:0/i-12:0/a-17:0) (SMP55697); Cardiolipin Biosynthesis CL(i-13:0/a-15:0/i-12:0/a-21:0) (SMP55698); Cardiolipin Biosynthesis CL(i-13:0/a-15:0/i-12:0/a-25:0) (SMP55699); Cardiolipin Biosynthesis CL(i-13:0/a-15:0/i-12:0/i-12:0) (SMP55700); Cardiolipin Biosynthesis CL(i-13:0/a-15:0/i-12:0/i-13:0) (SMP55701); Cardiolipin Biosynthesis CL(i-13:0/a-15:0/i-12:0/i-14:0) (SMP55702); Cardiolipin Biosynthesis CL(i-13:0/a-15:0/i-12:0/i-15:0) (SMP55703); Cardiolipin Biosynthesis CL(i-13:0/a-15:0/i-12:0/i-16:0) (SMP55704); Cardiolipin Biosynthesis CL(i-13:0/a-15:0/i-12:0/i-17:0) (SMP55705); Cardiolipin Biosynthesis CL(i-13:0/a-15:0/i-12:0/i-18:0) (SMP55706); Cardiolipin Biosynthesis CL(i-13:0/a-15:0/i-12:0/i-19:0) (SMP55707); Cardiolipin Biosynthesis CL(i-13:0/a-15:0/i-12:0/i-20:0) (SMP55708); Cardiolipin Biosynthesis CL(i-13:0/a-15:0/i-12:0/i-21:0) (SMP55709); Cardiolipin Biosynthesis CL(i-13:0/a-15:0/i-12:0/i-22:0) (SMP55710); Cardiolipin Biosynthesis CL(i-13:0/a-15:0/i-12:0/i-24:0) (SMP55711); Cardiolipin Biosynthesis CL(i-13:0/a-15:0/i-13:0/18:2(9Z,11Z)) (SMP55712); Cardiolipin Biosynthesis CL(i-13:0/a-15:0/i-13:0/a-13:0) (SMP55713); Cardiolipin Biosynthesis CL(i-13:0/a-15:0/i-13:0/a-15:0) (SMP55714); Cardiolipin Biosynthesis CL(i-13:0/a-15:0/i-13:0/a-17:0) (SMP55715); Cardiolipin Biosynthesis CL(i-13:0/a-15:0/i-13:0/a-21:0) (SMP55716); Cardiolipin Biosynthesis CL(i-13:0/a-15:0/i-13:0/a-25:0) (SMP55717); Cardiolipin Biosynthesis CL(i-13:0/a-15:0/i-13:0/i-12:0) (SMP55718); Cardiolipin Biosynthesis CL(i-13:0/a-15:0/i-13:0/i-13:0) (SMP55719); Cardiolipin Biosynthesis CL(i-13:0/a-15:0/i-13:0/i-14:0) (SMP55720); Cardiolipin Biosynthesis CL(i-13:0/a-15:0/i-13:0/i-15:0) (SMP55721); Cardiolipin Biosynthesis CL(i-13:0/a-15:0/i-13:0/i-16:0) (SMP55722); Cardiolipin Biosynthesis CL(i-13:0/a-15:0/i-13:0/i-17:0) (SMP55723); Cardiolipin Biosynthesis CL(i-13:0/a-15:0/i-13:0/i-18:0) (SMP55724); Cardiolipin Biosynthesis CL(i-13:0/a-15:0/i-13:0/i-19:0) (SMP55725); Cardiolipin Biosynthesis CL(i-13:0/a-15:0/i-13:0/i-20:0) (SMP55726); Cardiolipin Biosynthesis CL(i-13:0/a-15:0/i-13:0/i-21:0) (SMP55727); Cardiolipin Biosynthesis CL(i-13:0/a-15:0/i-13:0/i-22:0) (SMP55728); Cardiolipin Biosynthesis CL(i-13:0/a-15:0/i-13:0/i-24:0) (SMP55729); Cardiolipin Biosynthesis CL(i-13:0/a-15:0/i-14:0/18:2(9Z,11Z)) (SMP55730); Cardiolipin Biosynthesis CL(i-13:0/a-15:0/i-14:0/a-13:0) (SMP55731); Cardiolipin Biosynthesis CL(i-13:0/a-15:0/i-14:0/a-15:0) (SMP55732); Cardiolipin Biosynthesis CL(i-13:0/a-15:0/i-14:0/a-17:0) (SMP55733); Cardiolipin Biosynthesis CL(i-13:0/a-15:0/i-14:0/a-21:0) (SMP55734); Cardiolipin Biosynthesis CL(i-13:0/a-15:0/i-14:0/a-25:0) (SMP55735); Cardiolipin Biosynthesis CL(i-13:0/a-15:0/i-14:0/i-12:0) (SMP55736); Cardiolipin Biosynthesis CL(i-13:0/a-15:0/i-14:0/i-13:0) (SMP55737); Cardiolipin Biosynthesis CL(i-13:0/a-15:0/i-14:0/i-14:0) (SMP55738); Cardiolipin Biosynthesis CL(i-13:0/a-15:0/i-14:0/i-15:0) (SMP55739); Cardiolipin Biosynthesis CL(i-13:0/a-15:0/i-14:0/i-16:0) (SMP55740); Cardiolipin Biosynthesis CL(i-13:0/a-15:0/i-14:0/i-17:0) (SMP55741); Cardiolipin Biosynthesis CL(i-13:0/a-15:0/i-14:0/i-18:0) (SMP55742); Cardiolipin Biosynthesis CL(i-13:0/a-15:0/i-14:0/i-19:0) (SMP55743); Cardiolipin Biosynthesis CL(i-13:0/a-15:0/i-14:0/i-20:0) (SMP55744); Cardiolipin Biosynthesis CL(i-13:0/a-15:0/i-14:0/i-21:0) (SMP55745); Cardiolipin Biosynthesis CL(i-13:0/a-15:0/i-14:0/i-22:0) (SMP55746); Cardiolipin Biosynthesis CL(i-13:0/a-15:0/i-14:0/i-24:0) (SMP55747); Cardiolipin Biosynthesis CL(i-13:0/a-15:0/i-15:0/18:2(9Z,11Z)) (SMP55748); Cardiolipin Biosynthesis CL(i-13:0/a-15:0/i-15:0/a-13:0) (SMP55749); Cardiolipin Biosynthesis CL(i-13:0/a-15:0/i-15:0/a-15:0) (SMP55750); Cardiolipin Biosynthesis CL(i-13:0/a-15:0/i-15:0/a-17:0) (SMP55751); Cardiolipin Biosynthesis CL(i-13:0/a-15:0/i-15:0/a-21:0) (SMP55752); Cardiolipin Biosynthesis CL(i-13:0/a-15:0/i-15:0/a-25:0) (SMP55753); Cardiolipin Biosynthesis CL(i-13:0/a-15:0/i-15:0/i-12:0) (SMP55754); Cardiolipin Biosynthesis CL(i-13:0/a-15:0/i-15:0/i-13:0) (SMP55755); Cardiolipin Biosynthesis CL(i-13:0/a-15:0/i-15:0/i-14:0) (SMP55756); Cardiolipin Biosynthesis CL(i-13:0/a-15:0/i-15:0/i-15:0) (SMP55757); Cardiolipin Biosynthesis CL(i-13:0/a-15:0/i-15:0/i-16:0) (SMP55758); Cardiolipin Biosynthesis CL(i-13:0/a-15:0/i-15:0/i-17:0) (SMP55759); Cardiolipin Biosynthesis CL(i-13:0/a-15:0/i-15:0/i-18:0) (SMP55760); Cardiolipin Biosynthesis CL(i-13:0/a-15:0/i-15:0/i-19:0) (SMP55761); Cardiolipin Biosynthesis CL(i-13:0/a-15:0/i-15:0/i-20:0) (SMP55762); Cardiolipin Biosynthesis CL(i-13:0/a-15:0/i-15:0/i-21:0) (SMP55763); Cardiolipin Biosynthesis CL(i-13:0/a-15:0/i-15:0/i-22:0) (SMP55764); Cardiolipin Biosynthesis CL(i-13:0/a-15:0/i-15:0/i-24:0) (SMP55765); Cardiolipin Biosynthesis CL(i-13:0/a-15:0/i-16:0/18:2(9Z,11Z)) (SMP55766); Cardiolipin Biosynthesis CL(i-13:0/a-15:0/i-16:0/a-13:0) (SMP55767); Cardiolipin Biosynthesis CL(i-13:0/a-15:0/i-16:0/a-15:0) (SMP55768); Cardiolipin Biosynthesis CL(i-13:0/a-15:0/i-16:0/a-17:0) (SMP55769); Cardiolipin Biosynthesis CL(i-13:0/a-15:0/i-16:0/a-21:0) (SMP55770); Cardiolipin Biosynthesis CL(i-13:0/a-15:0/i-16:0/a-25:0) (SMP55771); Cardiolipin Biosynthesis CL(i-13:0/a-15:0/i-16:0/i-12:0) (SMP55772); Cardiolipin Biosynthesis CL(i-13:0/a-15:0/i-16:0/i-13:0) (SMP55773); Cardiolipin Biosynthesis CL(i-13:0/a-15:0/i-16:0/i-14:0) (SMP55774); Cardiolipin Biosynthesis CL(i-13:0/a-15:0/i-16:0/i-15:0) (SMP55775); Cardiolipin Biosynthesis CL(i-13:0/a-15:0/i-16:0/i-16:0) (SMP55776); Cardiolipin Biosynthesis CL(i-13:0/a-15:0/i-16:0/i-17:0) (SMP55777); Cardiolipin Biosynthesis CL(i-13:0/a-15:0/i-16:0/i-18:0) (SMP55778); Cardiolipin Biosynthesis CL(i-13:0/a-15:0/i-16:0/i-19:0) (SMP55779); Cardiolipin Biosynthesis CL(i-13:0/a-15:0/i-16:0/i-20:0) (SMP55780); Cardiolipin Biosynthesis CL(i-13:0/a-15:0/i-16:0/i-21:0) (SMP55781); Cardiolipin Biosynthesis CL(i-13:0/a-15:0/i-16:0/i-22:0) (SMP55782); Cardiolipin Biosynthesis CL(i-13:0/a-15:0/i-16:0/i-24:0) (SMP55783); Cardiolipin Biosynthesis CL(i-13:0/a-15:0/i-17:0/18:2(9Z,11Z)) (SMP55784); Cardiolipin Biosynthesis CL(i-13:0/a-15:0/i-17:0/a-13:0) (SMP55785); Cardiolipin Biosynthesis CL(i-13:0/a-15:0/i-17:0/a-15:0) (SMP55786); Cardiolipin Biosynthesis CL(i-13:0/a-15:0/i-17:0/a-17:0) (SMP55787); Cardiolipin Biosynthesis CL(i-13:0/a-15:0/i-17:0/a-21:0) (SMP55788); Cardiolipin Biosynthesis CL(i-13:0/a-15:0/i-17:0/a-25:0) (SMP55789); Cardiolipin Biosynthesis CL(i-13:0/a-15:0/i-17:0/i-12:0) (SMP55790); Cardiolipin Biosynthesis CL(i-13:0/a-15:0/i-17:0/i-13:0) (SMP55791); Cardiolipin Biosynthesis CL(i-13:0/a-15:0/i-17:0/i-14:0) (SMP55792); Cardiolipin Biosynthesis CL(i-13:0/a-15:0/i-17:0/i-15:0) (SMP55793); Cardiolipin Biosynthesis CL(i-13:0/a-15:0/i-17:0/i-16:0) (SMP55794); Cardiolipin Biosynthesis CL(i-13:0/a-15:0/i-17:0/i-17:0) (SMP55795); Cardiolipin Biosynthesis CL(i-13:0/a-15:0/i-17:0/i-18:0) (SMP55796); Cardiolipin Biosynthesis CL(i-13:0/a-15:0/i-17:0/i-19:0) (SMP55797); Cardiolipin Biosynthesis CL(i-13:0/a-15:0/i-17:0/i-20:0) (SMP55798); Cardiolipin Biosynthesis CL(i-13:0/a-15:0/i-17:0/i-21:0) (SMP55799); Cardiolipin Biosynthesis CL(i-13:0/a-15:0/i-17:0/i-22:0) (SMP55800); Cardiolipin Biosynthesis CL(i-13:0/a-15:0/i-17:0/i-24:0) (SMP55801); Cardiolipin Biosynthesis CL(i-13:0/a-15:0/i-18:0/18:2(9Z,11Z)) (SMP55802); Cardiolipin Biosynthesis CL(i-13:0/a-15:0/i-18:0/a-13:0) (SMP55803); Cardiolipin Biosynthesis CL(i-13:0/a-15:0/i-18:0/a-15:0) (SMP55804); Cardiolipin Biosynthesis CL(i-13:0/a-15:0/i-18:0/a-17:0) (SMP55805); Cardiolipin Biosynthesis CL(i-13:0/a-15:0/i-18:0/a-21:0) (SMP55806); Cardiolipin Biosynthesis CL(i-13:0/a-15:0/i-18:0/a-25:0) (SMP55807); Cardiolipin Biosynthesis CL(i-13:0/a-15:0/i-18:0/i-12:0) (SMP55808); Cardiolipin Biosynthesis CL(i-13:0/a-15:0/i-18:0/i-13:0) (SMP55809); Cardiolipin Biosynthesis CL(i-13:0/a-15:0/i-18:0/i-14:0) (SMP55810); Cardiolipin Biosynthesis CL(i-13:0/a-15:0/i-18:0/i-15:0) (SMP55811); Cardiolipin Biosynthesis CL(i-13:0/a-15:0/i-18:0/i-16:0) (SMP55812); Cardiolipin Biosynthesis CL(i-13:0/a-15:0/i-18:0/i-17:0) (SMP55813); Cardiolipin Biosynthesis CL(i-13:0/a-15:0/i-18:0/i-18:0) (SMP55814); Cardiolipin Biosynthesis CL(i-13:0/a-15:0/i-18:0/i-19:0) (SMP55815); Cardiolipin Biosynthesis CL(i-13:0/a-15:0/i-18:0/i-20:0) (SMP55816); Cardiolipin Biosynthesis CL(i-13:0/a-15:0/i-18:0/i-21:0) (SMP55817); Cardiolipin Biosynthesis CL(i-13:0/a-15:0/i-18:0/i-22:0) (SMP55819); Cardiolipin Biosynthesis CL(i-13:0/a-15:0/i-18:0/i-24:0) (SMP55820); Cardiolipin Biosynthesis CL(i-13:0/a-15:0/i-19:0/18:2(9Z,11Z)) (SMP55821); Cardiolipin Biosynthesis CL(i-13:0/a-15:0/i-19:0/a-13:0) (SMP55822); Cardiolipin Biosynthesis CL(i-13:0/a-15:0/i-19:0/a-15:0) (SMP55823); Cardiolipin Biosynthesis CL(i-13:0/a-15:0/i-19:0/a-17:0) (SMP55824); Cardiolipin Biosynthesis CL(i-13:0/a-15:0/i-19:0/a-21:0) (SMP55985); Cardiolipin Biosynthesis CL(i-13:0/a-15:0/i-19:0/a-25:0) (SMP55825); Cardiolipin Biosynthesis CL(i-13:0/a-15:0/i-19:0/i-12:0) (SMP55826); Cardiolipin Biosynthesis CL(i-13:0/a-15:0/i-19:0/i-13:0) (SMP55827); Cardiolipin Biosynthesis CL(i-13:0/a-15:0/i-19:0/i-14:0) (SMP55828); Cardiolipin Biosynthesis CL(i-13:0/a-15:0/i-19:0/i-15:0) (SMP55829); Cardiolipin Biosynthesis CL(i-13:0/a-15:0/i-19:0/i-16:0) (SMP55830); Cardiolipin Biosynthesis CL(i-13:0/a-15:0/i-19:0/i-17:0) (SMP55831); Cardiolipin Biosynthesis CL(i-13:0/a-15:0/i-19:0/i-18:0) (SMP55832); Cardiolipin Biosynthesis CL(i-13:0/a-15:0/i-19:0/i-19:0) (SMP55833); Cardiolipin Biosynthesis CL(i-13:0/a-15:0/i-19:0/i-20:0) (SMP55834); Cardiolipin Biosynthesis CL(i-13:0/a-15:0/i-19:0/i-21:0) (SMP55835); Cardiolipin Biosynthesis CL(i-13:0/a-15:0/i-19:0/i-22:0) (SMP55836); Cardiolipin Biosynthesis CL(i-13:0/a-15:0/i-19:0/i-24:0) (SMP55837); Cardiolipin Biosynthesis CL(i-13:0/a-15:0/i-20:0/18:2(9Z,11Z)) (SMP55838); Cardiolipin Biosynthesis CL(i-13:0/a-15:0/i-20:0/a-13:0) (SMP55839); Cardiolipin Biosynthesis CL(i-13:0/a-15:0/i-20:0/a-15:0) (SMP55840); Cardiolipin Biosynthesis CL(i-13:0/a-15:0/i-20:0/a-17:0) (SMP55841); Cardiolipin Biosynthesis CL(i-13:0/a-15:0/i-20:0/a-21:0) (SMP55842); Cardiolipin Biosynthesis CL(i-13:0/a-15:0/i-20:0/a-25:0) (SMP55843); Cardiolipin Biosynthesis CL(i-13:0/a-15:0/i-20:0/i-12:0) (SMP55844); Cardiolipin Biosynthesis CL(i-13:0/a-15:0/i-20:0/i-13:0) (SMP55845); Cardiolipin Biosynthesis CL(i-13:0/a-15:0/i-20:0/i-14:0) (SMP55846); Cardiolipin Biosynthesis CL(i-13:0/a-15:0/i-20:0/i-15:0) (SMP55847); Cardiolipin Biosynthesis CL(i-13:0/a-15:0/i-20:0/i-16:0) (SMP55848); Cardiolipin Biosynthesis CL(i-13:0/a-15:0/i-20:0/i-17:0) (SMP55849)